One subsystem of AGORA2 Enterococcus faecium VRE 108, a genome-scale metabolic model of Enterococcus faecium VRE 108, version 2.01: 7 reactions and 6 genes.

reaction | equation | compartment | EC | gene rule | PMID
Malate Dehydrogenase | L-malate + NAD+ ⇌ H+ + NADH + Oxaloacetate | cytosol | 1.1.1.299, 1.1.1.37 | 1157472.3.1080_38.peg or 1157472.3.1890_38.peg | -
phosphoenolpyruvate carboxykinase | ATP + Oxaloacetate ⇌ ADP + CO2 + Phosphoenolpyruvate | cytosol | 4.1.1.49 | SM5_RS16385 | -
malic enzyme (NAD) | L-malate + NAD+ → CO2 + NADH + Pyruvate | cytosol | 1.1.1.38 | SM5_RS07425 | -
fumarate reductase | Fumarate + Menaquinol 8 → Menaquinone 8 + Succinate | cytosol | 1.3.99.1 | 1157472.3.651_22.peg | -
succinate dehydrogenase | FAD + Succinate ⇌ FADH2 + Fumarate | cytosol | 1.3.5.2 | SM5_RS17280 | -
fumarate reductase | 2-Demethylmenaquinol 8 + Fumarate → 2-Demethylmenaquinone 8 + Succinate | cytosol | 1.3.99.1 | 1157472.3.651_22.peg | -
fumarate reductase | Fumarate + Ubiquinol-8 → Ubiquinone-8 + Succinate | cytosol | 1.3.99.1 | - | -

Subsystem: Citric acid cycle